Cardiolipin Biosynthesis CL(15:0/a-15:0/17:0/i-20:0) (SMP0300379)

Organism: Mus musculus
Category: Metabolite Pathway / Metabolic

Description
Cardiolipin (CL) is an important component of the inner mitochondrial membrane where it constitutes about 20% of the total lipid composition. It is essential for the optimal function of numerous enzymes that are involved in mitochondrial energy metabolism (Wikipedia). Cardiolipin biosynthesis occurs mainly in the mitochondria, but there also exists an alternative synthesis route for CDP-diacylglycerol that takes place in the endoplasmic reticulum. This second route may supplement this pathway. All membrane-localized enzymes are coloured dark green in the image. First, dihydroxyacetone phosphate (or glycerone phosphate) from glycolysis is used by the cytosolic enzyme glycerol-3-phosphate dehydrogenase [NAD(+)] to synthesize sn-glycerol 3-phosphate. Second, the mitochondrial outer membrane enzyme glycerol-3-phosphate acyltransferase esterifies an acyl-group to the sn-1 position of sn-glycerol 3-phosphate to form 1-acyl-sn-glycerol 3-phosphate (lysophosphatidic acid or LPA). Third, the enzyme 1-acyl-sn-glycerol-3-phosphate acyltransferase converts LPA into phosphatidic acid (PA or 1,2-diacyl-sn-glycerol 3-phosphate) by esterifying an acyl-group to the sn-2 position of the glycerol backbone. PA is then transferred to the inner mitochondrial membrane to continue cardiolipin synthesis. Fourth, magnesium-dependent phosphatidate cytidylyltransferase catalyzes the conversion of PA into CDP-diacylglycerol. Fifth, CDP-diacylglycerol--glycerol-3-phosphate 3-phosphatidyltransferase synthesizes phosphatidylglycerophosphate (PGP). Sixth, phosphatidylglycerophosphatase and protein-tyrosine phosphatase dephosphorylates PGP to form phosphatidylglycerol (PG). Last, cardiolipin synthase catalyzes the synthesis of cardiolipin by transferring a phosphatidyl group from a second CDP-diacylglycerol to PG. It requires a divalent metal cation cofactor.

Reactions among these elements
1. Dihydroxyacetone phosphate + NADH => Glycerol 3-phosphate + NAD; catalysed by Glycerol-3-phosphate dehydrogenase [NAD(+)], cytoplasmic (Gpd1)
2. CDP-DG(15:0/15:0) + Glycerol 3-phosphate => PGP(15:0/15:0) + Cytidine monophosphate; catalysed by CDP-diacylglycerol--glycerol-3-phosphate 3-phosphatidyltransferase, mitochondrial

Proteins
Glycerol-3-phosphate dehydrogenase [NAD(+)], cytoplasmic (Gpd1, P13707); Glycerol-3-phosphate dehydrogenase [NAD(+)], cytoplasmic (Gpd1, Q5DTS5); 1-Acyl-sn-glycerol-3-phosphate acyltransferase epsilon (Agpat5, Q9D1E8); 1-acyl-sn-glycerol-3-phosphate acyltransferase epsilon (Agpat5, Q8CGN6); Phosphatidate cytidylyltransferase 2 (Cds2, Q99L43); Phosphatidate cytidylyltransferase 2 (Cds2, Q6NSU1); CDP-diacylglycerol--glycerol-3-phosphate 3-phosphatidyltransferase, mitochondrial (Pgs1, Q8BHF7); CDP-diacylglycerol--glycerol-3-phosphate 3-phosphatidyltransferase, mitochondrial (Pgs1, Q8R4R7); Phosphatidylglycerophosphatase and protein-tyrosine phosphatase 1 (Ptpmt1, Q66GT5); Phosphatidylglycerophosphatase and protein-tyrosine phosphatase 1 (Ptpmt1, Q9D622); Glycerol-3-phosphate acyltransferase; Cardiolipin synthase

Genes in the diagram
Gpam, Crls1

Metabolites
CDP-DG(15:0/15:0); Coenzyme A; Cytidine monophosphate; Cytidine triphosphate; Dihydroxyacetone phosphate; Glycerol 3-phosphate; Hydrogen Ion; LysoPA(15:0/0:0); NAD; NADH; Oleoyl-CoA; PA(15:0/15:0); PG(16:0/16:0); PGP(15:0/15:0); Phosphate; Pyrophosphate; Tetradecanoyl-CoA ; Water

References
PMID 3027100, PMID 3755721, PMID 3015943, PMID 1721057, PMID 16682971, PMID 16141072